One subsystem of SRR9206461.asm1 (Gibbons-Lab/2021_microbiome_course_data), a genome-scale metabolic model of an organism or community that the file does not name: 8 reactions and 1 gene.
The model file names no subsystems; reactions are grouped by the subsystem or pathway that their identifiers have in BiGG, VMH, KEGG or MetaCyc, so a group may be only a fragment of its pathway.

1. NADH hydratase
   H2O + Nicotinamide adenine dinucleotide - reduced → (R)-NADHX  (cytosol)
   Genes: k141_37_493 (can also be spontaneous)

2. NADHX epimerase
   Adenosine 5'-(3-{5-[(2S)-5-carbamoyl-2-hydroxy-3,4-dihydropyridin-1-yl]-5-deoxy-?-D-ribofuranosyl} dihydrogen diphosphate) ⇌ (R)-NADHX  (cytosol)

3. NADH hydratase
   H2O + Nicotinamide adenine dinucleotide - reduced → Adenosine 5'-(3-{5-[(2S)-5-carbamoyl-2-hydroxy-3,4-dihydropyridin-1-yl]-5-deoxy-?-D-ribofuranosyl} dihydrogen diphosphate)  (cytosol)
   Genes: k141_37_493 (can also be spontaneous)

4. NADHX dehydratase
   ADP + Adenosine 5'-(3-{5-[(2S)-5-carbamoyl-2-hydroxy-3,4-dihydropyridin-1-yl]-5-deoxy-?-D-ribofuranosyl} dihydrogen diphosphate) → AMP + H+ + Nicotinamide adenine dinucleotide - reduced + Phosphate  (cytosol)

5. NADPH hydratase
   H2O + Nicotinamide adenine dinucleotide phosphate - reduced → (R)-NADPHX  (cytosol)
   Genes: k141_37_493 (can also be spontaneous)

6. NADPHX epimerase
   (R)-NADPHX ⇌ (S)-NADPHX  (cytosol)

7. NADPHX dehydratase
   ADP + (S)-NADPHX → AMP + H+ + Nicotinamide adenine dinucleotide phosphate - reduced + Phosphate  (cytosol)

8. NADPH hydratase
   H2O + Nicotinamide adenine dinucleotide phosphate - reduced → (S)-NADPHX  (cytosol)
   Genes: k141_37_493 (can also be spontaneous)

Subsystem: Metabolite Repair